Intracellular demand in Acinetobacter baumannii strain 470.1866
Subsystem of iCN718 strain model 470.1866, a genome-scale metabolic model of Acinetobacter baumannii strain 470.1866. It holds 8 reactions.

Boundary reactions, cytosol, leaves the system: L-Methionine; protein; RNA c; Cav c; Phospholipid c; Lipids c; Lps c; Biomass: total.